Glycine, serine and threonine metabolism in Symbiobacterium thermophilum (strain T / IAM 14863)
Subsystem of Path2Models BMID000000140918, a genome-scale metabolic model of Symbiobacterium thermophilum (strain T / IAM 14863). It holds 35 reactions and 52 genes.
The model assigns no subsystems; reactions are grouped by the KEGG pathway of their KEGG reaction, so a group may be only a fragment of its pathway. Arrows are two-way because the pipeline did not curate directions.

reaction | equation | compartment | EC | gene rule | PMID
MNXR861_i: ATP:L-aspartate 4-phosphotransferase | ATP + L-aspartate(1-) <=> 4-phosphonato-L-aspartic acid(2-) + ADP | intracellular | 2.7.2.4 | STH1548 or STH1686 or MetaCyc_GJMM_1755_MONOMER or MetaCyc_GJMM_1617_MONOMER | -
MNXR832_i: L-Aspartate-4-semialdehyde:NADP+ oxidoreductase (phosphorylating) | H(+) + 4-phosphonato-L-aspartic acid(2-) + NADPH <=> L-aspartate 4-semialdehyde + NADP(+) + phosphate | intracellular | 1.2.1.11 | STH1547 or MetaCyc_GJMM_1616_MONOMER | -
MNXR3044_i: L-Homoserine:NAD+ oxidoreductase | H(+) + NADH(2-) + L-aspartate 4-semialdehyde <=> L-homoserine zwitterion + NAD(+) | intracellular | 1.1.1.3 | STH2739 | -
MNXR3047_i: ATP:L-homoserine O-phosphotransferase | H(+) + O-phosphonato-L-homoserine(2-) + ADP <=> ATP + L-homoserine zwitterion | intracellular | 2.7.1.39 | STH2556 or MetaCyc_GJMM_2637_MONOMER | -
MNXR3045_i: L-homoserine:NADP+ oxidoreductase | H(+) + L-aspartate 4-semialdehyde + NADPH <=> L-homoserine zwitterion + NADP(+) | intracellular | 1.1.1.3 | STH2739 or MetaCyc_GJMM_2823_MONOMER | -
MNXR3016_i: D-Glycerate:NADP+ 2-oxidoreductase | H(+) + 3-hydroxypyruvate + NADPH <=> D-glycerate + NADP(+) | intracellular | 1.1.1.79, 1.1.1.81, 1.1.1.92 | - | -
MNXR2756_i: ATP:(R)-glycerate 3-phosphotransferase | H(+) + 3-phospho-D-glycerate + ADP <=> D-glycerate + ATP | intracellular | 2.7.1.31 | STH2490 or MetaCyc_GJMM_2571_MONOMER | -
MNXR2769_i: D-Glycerate:NAD+ 2-oxidoreductase | H(+) + NADH(2-) + 3-hydroxypyruvate <=> D-glycerate + NAD(+) | intracellular | 1.1.1.26, 1.1.1.29, 1.1.1.79, 1.1.1.81 | MetaCyc_GJMM_3320_MONOMER | -
MNXR2757_i: ATP:(R)-glycerate 2-phosphotransferase | H(+) + 2-phospho-D-glycerate + ADP <=> D-glycerate + ATP | intracellular | 2.7.1.165, 2.7.1.31 | MetaCyc_GJMM_2571_MONOMER | -
MNXR4184_i: 3-Phospho-D-glycerate:NAD+ 2-oxidoreductase | H(+) + NADH(2-) + 3-phospho-hydroxypyruvate <=> 3-phospho-D-glycerate + NAD(+) | intracellular | 1.1.1.95 | STH9 or MetaCyc_GJMM_9_MONOMER or MetaCyc_GJMM_2306_MONOMER or MetaCyc_GJMM_2307_MONOMER | -
MNXR4195_i: 2-Phospho-D-glycerate 2,3-phosphomutase | 3-phospho-D-glycerate <=> 2-phospho-D-glycerate | intracellular | 5.4.2.1, 5.4.2.4 | STH2126 or STH248 or STH2493 or MetaCyc_GJMM_1994_MONOMER or MetaCyc_GJMM_2199_MONOMER or MetaCyc_GJMM_264_MONOMER | -
MNXR5057_i: L-threonine:NAD+ oxidoreductase | 2 H(+) + NADH(2-) + L-2-amino-3-oxobutanoate <=> L-threonine zwitterion + NAD(+) | intracellular | 1.1.1.103 | STH1873 or MetaCyc_GJMM_1943_MONOMER | -
MNXR2572_i: dihydrolipoylprotein:NAD+ oxidoreductase | H(+) + NADH(2-) + lipoylprotein <=> dihydrolipoylprotein + NAD(+) | intracellular | 1.8.1.4 | STH2163 or STH414 | -
MNXR55550_i: S-aminomethyldihydrolipoylprotein:(6S)-tetrahydrofolate aminomethyltransferase (ammonia-forming) | NH4(+) + dihydrolipoylprotein + (6R)-5,10-methylenetetrahydrofolate <=> (6S)-5,6,7,8-tetrahydrofolate + S(8)-aminomethyldihydrolipoylprotein | intracellular | 2.1.2.10 | STH1922 or STH1917 | -
MNXR55549_i: glycine:lipoylprotein oxidoreductase (decarboxylating and acceptor-aminomethylating) | CO(2) + S(8)-aminomethyldihydrolipoylprotein <=> glycine + lipoylprotein | intracellular | 1.4.4.2 | STH1919 or STH1920 | -
MNXR5465_i: L-Serine:glyoxylate aminotransferase | L-serine + glyoxylate <=> glycine + 3-hydroxypyruvate | intracellular | 2.6.1.45 | STH3178 or STH1917 or MetaCyc_GJMM_8_MONOMER | -
MNXR5056_i: L-Allothreonine acetaldehyde-lyase | glycine + acetaldehyde <=> L-allothreonine zwitterion | intracellular | 4.1.2.48, 4.1.2.49, 4.1.2.5 | STH2403 | -
MNXR2619_i: 5,10-Methylenetetrahydrofolate:glycine hydroxymethyltransferase | (6R)-5,10-methylenetetrahydrofolate + H2O + glycine <=> L-serine + (6S)-5,6,7,8-tetrahydrofolate | intracellular | 2.1.2.1 | STH1917 or STH1922 or MetaCyc_GJMM_1987_MONOMER or MetaCyc_GJMM_2481_MONOMER | -
MNXR4896_i: L-Serine:pyruvate aminotransferase | pyruvate + L-serine <=> L-alanine zwitterion + 3-hydroxypyruvate | intracellular | 2.6.1.51 | STH3178 | -
MNXR4812_i: L-serine ammonia-lyase | NH4(+) + pyruvate <=> L-serine | intracellular | 4.2.1.13, 4.3.1.15, 4.3.1.17, 4.3.1.19 | STH3243 or MetaCyc_GJMM_3349_MONOMER | -
MNXR58187_i: CDP-diacylglycerol:L-serine 3-phosphatidyltransferase | H(+) + CMP + 3-sn-phosphatidyl-L-serine <=> a CDP-diacylglycerol + L-serine | intracellular | 2.7.8.8 | STH1716 or MetaCyc_GJMM_1785_MONOMER | -
MNXR5139_i: L-serine hydro-lyase [adding 1-C-(indol-3-yl)glycerol 3-phosphate; L-tryptophan and glyceraldehyde-3-phosphate-forming] | H2O + D-glyceraldehyde 3-phosphate + L-tryptophan zwitterion <=> L-serine + (1S,2R)-1-C-(indol-3-yl)glycerol 3-phosphate(2-) | intracellular | 4.2.1.20 | STH1414 or STH1415 or MetaCyc_GJMM_1483_MONOMER | -
MNXR1363_i: L-serine hydro-lyase (adding homocysteine; L-cystathionine-forming) | H2O + L-cystathionine dizwitterion <=> homocysteine zwitterion + L-serine | intracellular | 4.2.1.22 | MetaCyc_GJMM_1206_MONOMER | -
MNXR949_i: Trimethylaminoacetate:L-homosysteine S-methyltransferase | homocysteine zwitterion + betaine <=> N,N-dimethylglycine zwitterion + L-methionine zwitterion | intracellular | 2.1.1.5 | STH2500 | -
MNXR4486_i: O-phospho-L-serine phosphohydrolase | H2O + O-phospho-L-serine <=> L-serine + phosphate | intracellular | 3.1.3.2, 3.1.3.26, 3.1.3.3, 3.1.3.8 | MetaCyc_GJMM_1967_MONOMER | -
MNXR5055_i: L-threonine acetaldehyde-lyase (glycine-forming) | glycine + acetaldehyde <=> L-threonine zwitterion | intracellular | 4.1.2.48, 4.1.2.5 | STH2403 or MetaCyc_GJMM_2481_MONOMER | -
MNXR5058_i: L-threonine ammonia-lyase (2-oxobutanoate-forming) | NH4(+) + 2-oxobutanoate <=> L-threonine zwitterion | intracellular | 4.3.1.19 | STH3243 or MetaCyc_GJMM_3349_MONOMER | -
MNXR5064_i: O-phospho-L-homoserine phosphate-lyase (adding water;L-threonine-forming) | O-phosphonato-L-homoserine(2-) + H2O <=> L-threonine zwitterion + phosphate | intracellular | 4.2.3.1, 4.2.99.2 | STH2557 or MetaCyc_GJMM_2638_MONOMER | -
MNXR2743_i: Acetyl-CoA:glycine C-acetyltransferase | H(+) + CoA + L-2-amino-3-oxobutanoate <=> acetyl-CoA(4-) + glycine | intracellular | 2.3.1.29, 2.3.1.37 | STH1872 or MetaCyc_GJMM_1942_MONOMER | -
MNXR33777_i: Glycine:2-oxoglutarate aminotransferase | 2-oxoglutarate + glycine <=> glyoxylate + L-glutamate | intracellular | 2.6.1.4, 2.6.1.44 | STH3178 | -
MNXR32268_i: 3-Phosphoserine:2-oxoglutarate aminotransferase | 2-oxoglutarate + O-phospho-L-serine <=> 3-phospho-hydroxypyruvate + L-glutamate | intracellular | 2.6.1.52 | - | -
MNXR14580_i: Glycine:ferricytochrome-c oxidoreductase (deaminating) | H2O + 2 ferricytochrome c + glycine <=> 2 H(+) + NH4(+) + 2 ferrocytochrome c + glyoxylate | intracellular | 1.4.2.1 | STH3178 | -
MNXR2774_i: glycine:oxygen oxidoreductase (deaminating) | H2O + glycine + dioxygen <=> NH4(+) + hydrogen peroxide + glyoxylate | intracellular | 1.4.3.19, 1.4.3.3 | STH3178 | -
MNXR314_i: aminoacetone:oxygen oxidoreductase(deaminating) | NH4(+) + hydrogen peroxide + methylglyoxal <=> ammonioacetone + H2O + dioxygen | intracellular | 1.4.3.21, 1.4.3.4 | - | -
MNXR1358_i: L-cystathionine cysteine-lyase (deaminating; 2-oxobutanoate-forming) | H2O + L-cystathionine dizwitterion <=> NH4(+) + 2-oxobutanoate + L-cysteine zwitterion | intracellular | 4.4.1.1 | MetaCyc_GJMM_891_MONOMER or MetaCyc_GJMM_1060_MONOMER | -

Genes: STH2126, STH248, STH2493, MetaCyc_GJMM_1994_MONOMER, MetaCyc_GJMM_2199_MONOMER, MetaCyc_GJMM_264_MONOMER, STH2490, MetaCyc_GJMM_2571_MONOMER, STH3178, STH1917, MetaCyc_GJMM_8_MONOMER, STH9, MetaCyc_GJMM_9_MONOMER, MetaCyc_GJMM_2306_MONOMER, MetaCyc_GJMM_2307_MONOMER, STH2403, STH1548, STH1686, MetaCyc_GJMM_1755_MONOMER, MetaCyc_GJMM_1617_MONOMER, STH1922, MetaCyc_GJMM_1987_MONOMER, MetaCyc_GJMM_2481_MONOMER, STH3243, MetaCyc_GJMM_3349_MONOMER, STH2557, MetaCyc_GJMM_2638_MONOMER, STH1873, MetaCyc_GJMM_1943_MONOMER, STH1872, MetaCyc_GJMM_1942_MONOMER, STH1547, MetaCyc_GJMM_1616_MONOMER, STH2556, MetaCyc_GJMM_2637_MONOMER, STH1919, STH1920, STH2739, MetaCyc_GJMM_2823_MONOMER, STH2163, STH414, STH1716, MetaCyc_GJMM_1785_MONOMER, STH1414, STH1415, MetaCyc_GJMM_1483_MONOMER, STH2500, MetaCyc_GJMM_1206_MONOMER, MetaCyc_GJMM_1967_MONOMER, MetaCyc_GJMM_3320_MONOMER, MetaCyc_GJMM_891_MONOMER, MetaCyc_GJMM_1060_MONOMER